Heavy Metal Tolerance in an organism or community that the file does not name
Subsystem of JX_bin_15_pep (JianfengLiu1/Biohydrogen_GEMs_iMeta), a genome-scale metabolic model of an organism or community that the file does not name. It holds 4 reactions and 1 gene.
The model file names no subsystems; reactions are grouped by the subsystem or pathway that their identifiers have in BiGG, VMH, KEGG or MetaCyc, so a group may be only a fragment of its pathway.

- Cadmium [cytosol] + H+ [periplasm] → Cadmium [extracellular space] + H+ [cytosol]. Cadmium  Cd2  transport out via proton antiport  cytosolexternal, encoded by JX_bin_15_GM001058.
- Cadmium [periplasm] + H+ [periplasm] → Cadmium [extracellular space] + H+ [cytosol]. Cadmium  Cd2  transport out via proton antiport  periplasmexternal, encoded by JX_bin_15_GM001058.
- H+ [periplasm] + Zinc [cytosol] → H+ [cytosol] + Zinc [extracellular space]. Zinc  Zn2  transport out via proton antiport  cytosolexternal, encoded by JX_bin_15_GM001058.
- H+ [periplasm] + Zinc [periplasm] → H+ [cytosol] + Zinc [extracellular space]. Zinc  Zn2  transport out via proton antiport  periplasmexternal, encoded by JX_bin_15_GM001058.